One subsystem of Lactobacillus florum DSM 22689 = JCM 16035 (Tjmoutinho/Lactobacillus), a genome-scale metabolic model of Fructilactobacillus florum DSM 22689 = JCM 16035: 13 reactions and 2 genes.
The model file names no subsystems; reactions are grouped by the subsystem or pathway that their identifiers have in BiGG, VMH, KEGG or MetaCyc, so a group may be only a fragment of its pathway.

1. (S)-3-Hydroxyhexadecanoyl-CoA:NAD+ oxidoreductase, EC 1.1.1.211, 1.1.1.35
   NAD + (S)-3-Hydroxyhexadecanoyl-CoA <=> NADH + H+ + 3-Oxopalmitoyl-CoA  (cytosol)
   Genes: 1423745_._4_._peg_._1348 or 1423745_._4_._peg_._1348

2. myristoyl-CoA:acetylCoA C-myristoyltransferase, EC 2.3.1.155, 2.3.1.16
   Acetyl-CoA + Myristoyl-CoA <=> CoA + 3-Oxopalmitoyl-CoA  (cytosol)
   Genes: 1423745_._4_._peg_._1123

3. Hexanoyl-CoA:acetyl-CoA C-acyltransferase, EC 2.3.1.16
   Acetyl-CoA + Hexanoyl-CoA <=> CoA + 3-Oxooctanoyl-CoA  (cytosol)
   Genes: 1423745_._4_._peg_._1123

4. (S)-Hydroxyoctanoyl-CoA:NAD+ oxidoreductase, EC 1.1.1.211, 1.1.1.35
   NAD + (S)-Hydroxyoctanoyl-CoA <=> NADH + H+ + 3-Oxooctanoyl-CoA  (cytosol)
   Genes: 1423745_._4_._peg_._1348 or 1423745_._4_._peg_._1348

5. (S)-3-Hydroxytetradecanoyl-CoA:NAD+ oxidoreductase, EC 1.1.1.211, 1.1.1.35
   NAD + (S)-3-Hydroxytetradecanoyl-CoA <=> NADH + H+ + 3-Oxotetradecanoyl-CoA  (cytosol)
   Genes: 1423745_._4_._peg_._1348 or 1423745_._4_._peg_._1348

6. Lauroyl-CoA:acetyl-CoA C-acyltransferase, EC 2.3.1.16
   Acetyl-CoA + Lauroyl-CoA <=> CoA + 3-Oxotetradecanoyl-CoA  (cytosol)
   Genes: 1423745_._4_._peg_._1123

7. (S)-Hydroxydecanoyl-CoA:NAD+ oxidoreductase, EC 1.1.1.211, 1.1.1.35
   NAD + (S)-Hydroxydecanoyl-CoA <=> NADH + H+ + 3-Oxodecanoyl-CoA  (cytosol)
   Genes: 1423745_._4_._peg_._1348 or 1423745_._4_._peg_._1348

8. Octanoyl-CoA:acetyl-CoA C-acyltransferase, EC 2.3.1.16
   Acetyl-CoA + Octanoyl-CoA <=> CoA + 3-Oxodecanoyl-CoA  (cytosol)
   Genes: 1423745_._4_._peg_._1123

9. Decanoyl-CoA:acetyl-CoA C-acyltransferase, EC 2.3.1.16
   Acetyl-CoA + Decanoyl-CoA <=> CoA + 3-Oxododecanoyl-CoA  (cytosol)
   Genes: 1423745_._4_._peg_._1123

10. (S)-3-Hydroxydodecanoyl-CoA:NAD+ oxidoreductase, EC 1.1.1.211, 1.1.1.35
   NAD + (S)-3-Hydroxydodecanoyl-CoA <=> NADH + H+ + 3-Oxododecanoyl-CoA  (cytosol)
   Genes: 1423745_._4_._peg_._1348 or 1423745_._4_._peg_._1348

11. (3S)-3-Hydroxyacyl-CoA:NAD+ oxidoreductase, EC 1.1.1.-, 1.1.1.211, 1.1.1.35
   NAD + (S)-3-Hydroxyacyl-CoA <=> NADH + H+ + 3-Oxoacyl-CoA  (cytosol)
   Genes: 1423745_._4_._peg_._1348

12. (S)-Hydroxyhexanoyl-CoA:NAD+ oxidoreductase, EC 1.1.1.211, 1.1.1.35
   NAD + (S)-Hydroxyhexanoyl-CoA <=> NADH + H+ + 3-Oxohexanoyl-CoA  (cytosol)
   Genes: 1423745_._4_._peg_._1348 or 1423745_._4_._peg_._1348

13. butanoyl-CoA:acetyl-CoA C-butanoyltransferase, EC 2.3.1.16, 2.3.1.9
   Acetyl-CoA + Butyryl-CoA <=> CoA + 3-Oxohexanoyl-CoA  (cytosol)
   Genes: 1423745_._4_._peg_._1123 or 1423745_._4_._peg_._1123

Subsystem: Fatty acid elongation